Morganella_morganii_subsp_morganii_KT (TobyL98/RP2_gutFBA): Aminosugar metabolism
Organism: Morganella morganii
17 reactions and 17 genes.

1. Hexosaminidase (AHEXASE3), EC 3.2.1.52
   H2O + N,N-diacetylchitobiose ⇌ 2 N-acetyl-D-glucosamine  (cytosol)
   Genes: g.24411.CDS.2307

2. hexokinase (D-glucosamine:ATP) (HEX10), EC 2.7.1.1, 2.7.1.8
   ATP + D-Glucosamine → H+ + ADP + D-Glucosamine 6-phosphate  (cytosol)
   Genes: g.24411.CDS.2996

3. glucosamine-6-phosphate deaminase (G6PDA), EC 3.5.99.6
   H2O + D-Glucosamine 6-phosphate → Ammonium + D-Fructose 6-phosphate  (cytosol)
   Genes: g.24411.CDS.417

4. glutamine-fructose-6-phosphate transaminase (GF6PTA), EC 2.6.1.16
   L-glutamine + D-Fructose 6-phosphate → L-glutamate(1-) + D-Glucosamine 6-phosphate  (cytosol)
   Genes: 1124991.3.peg.1744

5. phosphoacetylglucosamine mutase (ACGAMPM), EC 5.4.2.3
   N-acetyl-D-glucosamine 6-phosphate(2-) ⇌ N-Acetyl-D-glucosamine 1-phosphate  (cytosol)
   Genes: g.24411.CDS.2372

6. UDP-N-acetylglucosamine diphosphorylase (UAGDP), EC 2.7.7.23
   H+ + N-Acetyl-D-glucosamine 1-phosphate + UTP → Diphosphate + UDP-N-acetyl-alpha-D-glucosamine(2-)  (cytosol)
   Genes: 1124991.3.peg.1745

7. UDP-N-acetylglucosamine 2-epimerase (UAG2E), EC 5.1.3.14
   UDP-N-acetyl-alpha-D-glucosamine(2-) ⇌ UDP-N-acetyl-D-mannosamine  (cytosol)
   Genes: g.24411.CDS.488

8. UDP-N-acetyl-D-mannosamine oxidoreductase (UACMAMO), EC 1.1.1.336
   H2O + 2 NAD+ + UDP-N-acetyl-D-mannosamine → 3 H+ + 2 NADH + UDP-N-acetyl-D-mannosaminouronate  (cytosol)
   Genes: g.24411.CDS.92

9. UDP-N-acetyl-D-glucosamine 2-epimerase (Hydrolysis) (UAG2EMA), EC 3.2.1.183, 5.1.3.14, 5.1.3.7
   H2O + UDP-N-acetyl-alpha-D-glucosamine(2-) ⇌ H+ + N-acetyl-D-mannosamine + UDP  (cytosol)
   Genes: g.24411.CDS.488

10. N-acetylneuraminate synthase (ACNAMS)
   H2O + Phosphoenolpyruvate + N-acetyl-D-mannosamine → phosphate + N-acetylneuraminate  (cytosol)
   Genes: g.24411.CDS.1503

11. N-Acetylneuraminate lyase (ACNML), EC 4.1.3.3
   N-acetylneuraminate → pyruvate + N-acetyl-D-mannosamine  (cytosol)
   Genes: g.24411.CDS.2668 or g.24411.CDS.2668

12. N-acetyl-D-mannosamine kinase (AMANK), EC 2.7.1.60
   ATP + N-acetyl-D-mannosamine → H+ + ADP + N-acetyl-D-mannosamine 6-phosphate(2-)  (cytosol)
   Genes: g.24411.CDS.2065

13. N-acetylmannosamine 6-phosphate epimerase (AMANAPEr), EC 5.1.3.9
   N-acetyl-D-mannosamine 6-phosphate(2-) ⇌ N-acetyl-D-glucosamine 6-phosphate(2-)  (cytosol)
   Genes: g.24411.CDS.2288

14. N-acetylglucosamine-6-phosphate deacetylase (AGDC), EC 3.5.1.25
   H2O + N-acetyl-D-glucosamine 6-phosphate(2-) → acetate + D-Glucosamine 6-phosphate  (cytosol)
   Genes: g.24411.CDS.33 or g.24411.CDS.2640

15. UDP-N-acetylglucosamine 4-epimerase (UAG4E), EC 5.1.3.2, 5.1.3.7
   UDP-N-acetyl-alpha-D-glucosamine(2-) ⇌ UDP-N-acetyl-D-galactosamine(2-)  (cytosol)
   Genes: g.24411.CDS.3219

16. UDP-N-acetylglucosamine acyltransferase (UAGAAT), EC 2.3.1.129
   (R)-3-Hydroxytetradecanoyl-[acyl-carrier protein] + UDP-N-acetyl-alpha-D-glucosamine(2-) ⇌ acyl carrier protein + UDP-3-O-(3-hydroxytetradecanoyl)-N-acetylglucosamine  (cytosol)
   Genes: g.24411.CDS.2098

17. UDP-N-acetylglucosamine 1-carboxyvinyltransferase (EC 2.5.1.7) (UAGCVT_r)
   UDP-N-acetyl-alpha-D-glucosamine(2-) + Phosphoenolpyruvate ⇌ phosphate + UDP-N-acetyl-3-O-(1-carboxyvinyl)-D-glucosamine  (cytosol)
   Genes: g.24411.CDS.1257